A KEGG organism pathway
Organism: Colwellia sp. PAMC 20917 (Prokaryotes > Bacteria > other Gammaproteobacteria > Colwellia)
Genes are placed on KEGG's reference pathway by orthology. The organism may not use every step.

Reactions
* Adipyl-CoA => 5-Carboxy-2-pentenoyl-CoA. Adipyl-CoA + FAD <=> 5-Carboxy-2-pentenoyl-CoA + FADH2 (R06943, EC 1.3.99.-). Catalysed by acyl-CoA dehydrogenase: A3Q34_17535.
* 5-Carboxy-2-pentenoyl-CoA => (3S)-3-Hydroxyadipyl-CoA. 5-Carboxy-2-pentenoyl-CoA + H2O <=> (3S)-3-Hydroxyadipyl-CoA (R06942, EC 4.2.1.17). Catalysed by 3-hydroxyacyl-CoA dehydrogenase / enoyl-CoA hydratase / 3-hydroxybutyryl-CoA epimerase: fadJ (A3Q34_14950); 3-hydroxyacyl-CoA dehydrogenase / enoyl-CoA hydratase / 3-hydroxybutyryl-CoA epimerase / enoyl-CoA isomerase: fadB (A3Q34_08220).
* (3S)-3-Hydroxyadipyl-CoA => 3-Oxoadipyl-CoA. (3S)-3-Hydroxyadipyl-CoA + NAD+ <=> 3-Oxoadipyl-CoA + NADH + H+ (R06941, EC 1.1.1.35). Catalysed by 3-hydroxyacyl-CoA dehydrogenase / enoyl-CoA hydratase / 3-hydroxybutyryl-CoA epimerase: fadJ; 3-hydroxyacyl-CoA dehydrogenase / enoyl-CoA hydratase / 3-hydroxybutyryl-CoA epimerase / enoyl-CoA isomerase: fadB.

Name of this pathway: Caprolactam degradation - Colwellia sp. PAMC 20917
KEGG pathway coz00930
Class: Metabolism > Xenobiotics biodegradation and metabolism
